# Bacterial secretion system - Rhodococcus sp. RCBS9
KEGG pathway rhrc03070
Organism: Rhodococcus sp. RCBS9 (Prokaryotes > Bacteria > Actinomycetota > Rhodococcus)
Projected from a reference pathway through KEGG orthologs, so not all of it need apply to this organism.
Only part of this genome's gene assignments is listed here.
Class: Environmental Information Processing > Membrane transport

Gram-negative bacteria secrete a wide range of proteins whose functions include biogenesis of organelles, such as pilli and flagella, nutrient acquisition, virulence, and efflux of drugs and other toxins. Six distinct secretion systems have been shown to mediate protein export through the inner and outer membranes of Gram-negative bacteria. These pathways are highly conserved throughout the Gram-negative bacterial species. In Gram-positive bacteria, secreted proteins are commonly translocated across the single membrane by the Sec pathway or the two-arginine (Tat) pathway.

## Genes
* secE (P0M12_20940): preprotein translocase subunit SecE [K03073]
* secF (P0M12_26345): preprotein translocase subunit SecF [K03074]
* secG (P0M12_26865): preprotein translocase subunit SecG [K03075]
* secY (P0M12_21720): preprotein translocase subunit SecY [K03076]
* ffh (P0M12_24225): signal recognition particle subunit SRP54 [K03106; EC 3.6.5.4]
* ftsY (P0M12_24205): fused signal recognition particle receptor [K03110]
* tatA (P0M12_18560): sec-independent protein translocase protein TatA [K03116]
* tatA (P0M12_27540): sec-independent protein translocase protein TatA [K03116]
* tatB (P0M12_02840): sec-independent protein translocase protein TatB [K03117]
* tatC (P0M12_27535): sec-independent protein translocase protein TatC [K03118]
* yajC (P0M12_26335): preprotein translocase subunit YajC [K03210]
* yidC (P0M12_05815): YidC/Oxa1 family membrane protein insertase [K03217]
* yidC (P0M12_12185): YidC/Oxa1 family membrane protein insertase [K03217]
